mut-ms (babakml/FBA_perturbation): Exchange and demand reactions
Organism: an organism or community that the file does not name
7 reactions.

Boundary reactions, cell, leaves the system: hydrogen sulfide; 2-phenylethylamine; methanethiol; typtamine; tyramine.

Boundary reactions, cell, both ways: cadaverine; propanoate.